Protein export - Bacillus anthracis HYU01
KEGG pathway banh03060
Organism: Bacillus anthracis HYU01 (Prokaryotes > Bacteria > Bacilli > Bacillus)
Derived from the reference map by orthology, which does not show that the pathway is active here.
Class: Genetic Information Processing > Folding, sorting and degradation

The protein export is the active transport of proteins from the cytoplasm to the exterior of the cell, or to the periplasmic compartment in Gram-negative bacteria. The sec dependent pathway is the general protein export system that transports newly synthesized proteins into or across the cell membrane. The translocation channel is formed from a conserved trimeric membrane protein complex, called the Sec61/SecY complex. The twin-arginine translocation (Tat) pathway is another protein transport system that transports folded proteins in bacteria, archaea, and chloroplasts. Many Tat systems comprise three functionally different membrane proteins, TatA, TatB, and TatC, but TatA and TatE seem to have overlapping functions, with TatA having by far the more important role.

Genes:
* HYU01_13560: preprotein translocase subunit SecY [K03076]
* HYU01_00705: preprotein translocase subunit SecY [K03076]
* HYU01_00530: preprotein translocase subunit SecE [K03073]
* HYU01_26080: preprotein translocase subunit SecG [K03075]
* HYU01_22625: preprotein translocase subunit SecD [K12257]
* HYU01_22650: preprotein translocase subunit YajC [K03210]
* HYU01_25735: hypothetical protein [K03217]
* HYU01_28020: OxaA-like protein precursor [K03217]
* secA (HYU01_04745): preprotein translocase subunit SecA [K03070; EC 7.4.2.8]
* HYU01_26485: preprotein translocase subunit SecA [K03070; EC 7.4.2.8]
* HYU01_19465: signal recognition particle [K03106; EC 3.6.5.4]
* HYU01_19475: cell division protein FtsY [K03110]
* tatA (HYU01_11185): preprotein translocase subunit SecA [K03116]
* HYU01_11190: preprotein translocase subunit TatC [K03118]
* HYU01_02225: signal peptidase [K03100; EC 3.4.21.89]
* HYU01_05920: signal peptidase [K03100; EC 3.4.21.89]
* HYU01_29340: signal peptidase [K03100; EC 3.4.21.89]
* HYU01_19435: signal peptidase I [K03100; EC 3.4.21.89]
* HYU01_15230: signal peptidase [K03100; EC 3.4.21.89]
* HYU01_15290: signal peptidase I [K03100; EC 3.4.21.89]
* HYU01_19710: peptidase A8 [K03101; EC 3.4.23.36]
* HYU01_06575: signal peptidase [K13280; EC 3.4.21.89]
